# Cardiolipin Biosynthesis CL(8:0/10:0/18:0/18:0) (SMP0304339)

Organism: Mus musculus
Category: Metabolite Pathway / Metabolic

## Reactions among these elements
1. Dihydroxyacetone phosphate + NADH => Glycerol 3-phosphate + NAD; catalyst: Glycerol-3-phosphate dehydrogenase [NAD(+)], cytoplasmic (Gpd1)
2. Octanoyl-CoA + Glycerol 3-phosphate => Coenzyme A + LysoPA(8:0/0:0); catalyst: Glycerol-3-phosphate acyltransferase (Gpam)

## Proteins
Glycerol-3-phosphate dehydrogenase [NAD(+)], cytoplasmic (Gpd1, P13707); Glycerol-3-phosphate dehydrogenase [NAD(+)], cytoplasmic (Gpd1, Q5DTS5); 1-Acyl-sn-glycerol-3-phosphate acyltransferase epsilon (Agpat5, Q9D1E8); 1-acyl-sn-glycerol-3-phosphate acyltransferase epsilon (Agpat5, Q8CGN6); Phosphatidate cytidylyltransferase 2 (Cds2, Q99L43); Phosphatidate cytidylyltransferase 2 (Cds2, Q6NSU1); CDP-diacylglycerol--glycerol-3-phosphate 3-phosphatidyltransferase, mitochondrial (Pgs1, Q8BHF7); CDP-diacylglycerol--glycerol-3-phosphate 3-phosphatidyltransferase, mitochondrial (Pgs1, Q8R4R7); Phosphatidylglycerophosphatase and protein-tyrosine phosphatase 1 (Ptpmt1, Q66GT5); Phosphatidylglycerophosphatase and protein-tyrosine phosphatase 1 (Ptpmt1, Q9D622); Glycerol-3-phosphate acyltransferase; Cardiolipin synthase

## Genes in the diagram
Gpam, Crls1

## Metabolites
CDP-DG(18:0/18:0); Coenzyme A; Cytidine monophosphate; Cytidine triphosphate; Decanoyl-CoA; Dihydroxyacetone phosphate; Glycerol 3-phosphate; Hydrogen Ion; LysoPA(8:0/0:0); NAD; NADH; Octanoyl-CoA; PA(8:0/10:0); PG(16:0/16:0); Phosphate; Pyrophosphate; Water

## Description
Cardiolipin (CL) is an important component of the inner mitochondrial membrane where it constitutes about 20% of the total lipid composition. It is essential for the optimal function of numerous enzymes that are involved in mitochondrial energy metabolism (Wikipedia). Cardiolipin biosynthesis occurs mainly in the mitochondria, but there also exists an alternative synthesis route for CDP-diacylglycerol that takes place in the endoplasmic reticulum. This second route may supplement this pathway. All membrane-localized enzymes are coloured dark green in the image. First, dihydroxyacetone phosphate (or glycerone phosphate) from glycolysis is used by the cytosolic enzyme glycerol-3-phosphate dehydrogenase [NAD(+)] to synthesize sn-glycerol 3-phosphate. Second, the mitochondrial outer membrane enzyme glycerol-3-phosphate acyltransferase esterifies an acyl-group to the sn-1 position of sn-glycerol 3-phosphate to form 1-acyl-sn-glycerol 3-phosphate (lysophosphatidic acid or LPA). Third, the enzyme 1-acyl-sn-glycerol-3-phosphate acyltransferase converts LPA into phosphatidic acid (PA or 1,2-diacyl-sn-glycerol 3-phosphate) by esterifying an acyl-group to the sn-2 position of the glycerol backbone. PA is then transferred to the inner mitochondrial membrane to continue cardiolipin synthesis. Fourth, magnesium-dependent phosphatidate cytidylyltransferase catalyzes the conversion of PA into CDP-diacylglycerol. Fifth, CDP-diacylglycerol--glycerol-3-phosphate 3-phosphatidyltransferase synthesizes phosphatidylglycerophosphate (PGP). Sixth, phosphatidylglycerophosphatase and protein-tyrosine phosphatase dephosphorylates PGP to form phosphatidylglycerol (PG). Last, cardiolipin synthase catalyzes the synthesis of cardiolipin by transferring a phosphatidyl group from a second CDP-diacylglycerol to PG. It requires a divalent metal cation cofactor.

## References
PMID 3027100, PMID 3755721, PMID 3015943, PMID 1721057, PMID 16682971, PMID 16141072